Histidine metabolism in Escherichia coli MP021017 4
Subsystem of AGORA2 Escherichia coli MP021017 4, a genome-scale metabolic model of Escherichia coli MP021017 4, version 2.01. It holds 16 reactions and 18 genes.

1. ATP phosphoribosyltransferase (ATPPRT), EC 2.4.2.17
   ATP + 5-Phospho-alpha-D-ribose 1-diphosphate -> Diphosphate + 1-(5-Phosphoribosyl)-ATP  (cytosol)
   Genes: 1116060.3.2399_1.peg

2. phosphoribosyl-ATP pyrophosphatase (PRATPP), EC 3.6.1.31
   H2O + 1-(5-Phosphoribosyl)-ATP -> H+ + Diphosphate + 1-(5-Phosphoribosyl)-AMP  (cytosol)
   Genes: 1116060.3.2406_5_4.peg

3. phosphoribosyl-AMP cyclohydrolase (PRAMPC), EC 3.5.4.19
   H2O + 1-(5-Phosphoribosyl)-AMP -> 1-(5-Phosphoribosyl)-5-[(5-phosphoribosylamino)methylideneamino]imidazole-4-carboxamide  (cytosol)
   Genes: 1116060.3.2406_5_4.peg

4. 1-(5-phosphoribosyl)-5-[(5-phosphoribosylamino)methylideneamino)imidazole-4-carboxamide isomerase (PRMICI), EC 5.3.1.16
   1-(5-Phosphoribosyl)-5-[(5-phosphoribosylamino)methylideneamino]imidazole-4-carboxamide <-> 5-[(5-phospho-1-deoxyribulos-1-ylamino)methylideneamino]-1-(5-phosphoribosyl)imidazole-4-carboxamide  (cytosol)
   Genes: 1116060.3.2404_6.peg

5. Imidazole-glycerol-3-phosphate synthase (IG3PS), EC 2.4.2.-
   L-glutamine + 5-[(5-phospho-1-deoxyribulos-1-ylamino)methylideneamino]-1-(5-phosphoribosyl)imidazole-4-carboxamide -> 5-Amino-1-(5-Phospho-D-ribosyl)imidazole-4-carboxamide + D-erythro-1-(Imidazol-4-yl)glycerol 3-phosphate + L-glutamate + H+  (cytosol)
   Genes: 1116060.3.2403_7.peg

6. imidazoleglycerol-phosphate dehydratase (IGPDH), EC 4.2.1.19
   D-erythro-1-(Imidazol-4-yl)glycerol 3-phosphate -> H2O + 3-(Imidazol-4-yl)-2-oxopropyl phosphate  (cytosol)
   Genes: 1116060.3.2402_11_8.peg

7. Histidinol-phosphate aminotransferase (EC 2.6.1.9) (HSTPTr)
   2-Oxoglutarate + L-Histidinol phosphate <-> L-glutamate + 3-(Imidazol-4-yl)-2-oxopropyl phosphate  (cytosol)
   Genes: 1116060.3.2401_9.peg

8. formimidoylglutamase (FGLU), EC 3.5.3.8
   N-Formimidoyl-L-glutamate + H2O + H+ -> Formamide + L-glutamate  (cytosol)
   Genes: ECMP0210174_RS23495

9. histidinol-phosphatase (HISTP), EC 3.1.3.15
   H2O + L-Histidinol phosphate -> L-Histidinol + phosphate  (cytosol)
   Genes: 1116060.3.2402_11_8.peg

10. histidinol dehydrogenase (HISTD), EC 1.1.1.23
   H2O + L-Histidinol + 2 NAD+ -> 3 H+ + L-histidine + 2 NADH  (cytosol)
   Genes: 1116060.3.2400_15.peg

11. Histidine Decarboxylase (HISDC), EC 4.1.1.22, 4.1.1.28
   H+ + L-histidine -> CO2 + Histamine  (cytosol)
   Genes: WP_001005586.1 or ECMP0210174_RS23270

12. L-histidinol:NAD+ oxidoreductase (HISTDOX)
   L-Histidinol + NAD+ <-> H+ + L-Histidinal + NADH  (cytosol)
   Genes: (ECMP0210174_RS12185 or WP_001410396.1) or (WP_001410396.1 or ECMP0210174_RS12185)

13. L-histidinal:NAD+ oxidoreductase (HISTLOX)
   H2O + L-Histidinal + NAD+ -> 2 H+ + L-histidine + NADH  (cytosol)
   Genes: (ECMP0210174_RS12185 or WP_001410396.1) or (ECMP0210174_RS12185 or WP_001410396.1)

14. Imidazole Acetaldeyde Dehydrogenase (IMACTD), EC 1.2.1.3
   H2O + imidazole-4-acetaldehyde + NAD+ -> 2 H+ + imidazol-4-ylacetate + NADH  (cytosol)
   Genes: WP_000153502.1 or WP_001075690.1 or WP_000115944.1 or WP_001359414.1

15. iad[c] amidohydrolase (INHINDH), EC 3.5.1.4
   H2O + Indole-3-acetamide -> indole-3-acetate + Ammonium  (cytosol)
   Genes: ECMP0210174_RS02110

16. N-Formyl-L-aspartate amidohydrolase (NFASPAH)
   H2O + N-Formyl-L-aspartate <-> L-aspartate + Formate  (cytosol)
   Genes: ECMP0210174_RS10655